1262695.0 (lanl/friendlyNets): ubiquinol-8 biosynthesis (eukaryotic)
Organism: Alistipes sp. CAG:435
3 reactions.
The model file names no subsystems; reactions are grouped by the subsystem or pathway that their identifiers have in BiGG, VMH, KEGG or MetaCyc, so a group may be only a fragment of its pathway.

1. RXN-9277, EC 1.14.13.-
   NADPH + O2 + H+ + 3-Octaprenyl-4-hydroxybenzoate -> 3,4-dihydroxy-5-all-trans-octaprenylbenzoate + H2O + NADP  (cytosol)

2. 3-octaprenyl-4,5-dihydroxybenzoate methyltransferase, EC 2.1.1.114
   S-Adenosyl-L-methionine + 3,4-dihydroxy-5-all-trans-octaprenylbenzoate -> S-Adenosyl-homocysteine + H+ + 3-(3,7,11,15,19,23-octamethyltetracosa-2,6,10,14,18,22-hexaenyl) -4-hydroxy-5-methoxy-benzoic acid  (cytosol)

3. RXN-9283, EC 4.1.1.-
   3-(3,7,11,15,19,23-octamethyltetracosa-2,6,10,14,18,22-hexaenyl) -4-hydroxy-5-methoxy-benzoic acid + H+ -> CO2 + 2-Octaprenyl-6-methoxyphenol  (cytosol)